2702.171 (emmamglass/bacterialvaginosis_interactions): Alanine, aspartate and glutamate metabolism
Organism: Gardnerella vaginalis
11 reactions and 15 genes.
The model file names no subsystems; reactions are grouped by the subsystem or pathway that their identifiers have in BiGG, VMH, KEGG or MetaCyc, so a group may be only a fragment of its pathway.
Identifiers like gva:HMPREF0424_0465 are KEGG genes, often of other species, which seem to stand in for this genome's matching genes.

reaction | equation | compartment | EC | gene rule | PMID
Aspartate Racemase | L-Aspartate <=> D-Aspartate | cytosol | 5.1.1.13 | gva:HMPREF0424_0465 | -
ARGSS | Citrulline + ATP + L-Aspartate => L-Argininosuccinate + PPi + AMP + 2 H+ | cytosol | 6.3.4.5 | gva:HMPREF0424_0674 | -
2-(Nomega-L-arginino)succinate arginine-lyase (fumarate-forming) | L-Argininosuccinate <=> L-Arginine + Fumarate | cytosol | 4.3.2.1 | gva:HMPREF0424_0675 | -
GOGAT | NADP + 2 L-Glutamate <=> NADPH + 2-Oxoglutarate + L-Glutamine + H+ | cytosol | 1.4.1.13 | dms:E8L03_11935 or mcg:GL4_3123 | -
Glutamate Dehydrogenase 2 | H2O + NADP + L-Glutamate <=> NADPH + NH3 + 2-Oxoglutarate + H+ | cytosol | 1.4.1.3, 1.4.1.4 | dms:E8L03_11935 or mcg:GL4_3123 | -
ALT | 2-Oxoglutarate + L-Alanine <=> Pyruvate + L-Glutamate | cytosol | 2.6.1.2 | gva:HMPREF0424_0819 or gva:HMPREF0424_1311 | -
Glutamate-Ammonia Ligase | ATP + NH3 + L-Glutamate => ADP + Phosphate + L-Glutamine + H+ | cytosol | 6.3.1.2 | gva:HMPREF0424_1140 or gva:HMPREF0424_1112 | -
Glucosamine--Fructose-6-Phosphate Aminotransferase (Isomerizing) | L-Glutamine + D-fructose-6-phosphate <=> L-Glutamate + D-Glucosamine phosphate | cytosol | 2.6.1.16 | gva:HMPREF0424_1065 | -
2-oxoglutarate-glutamate aminotransferase | 2-Oxoglutarate + L-Aspartate <=> L-Glutamate + Oxaloacetate | cytosol | 2.6.1.1 | gva:HMPREF0424_1220 | -
AS | H2O + ATP + L-Aspartate + L-Glutamine => L-Asparagine + PPi + AMP + L-Glutamate + 2 H+ | cytosol | 6.3.5.4 | gva:HMPREF0424_0474 | -
GLUN | H2O + L-Glutamine => NH3 + L-Glutamate | cytosol | 3.5.1.2, 3.5.1.38, 6.3.5.4 | gva:HMPREF0424_0918 or gva:HMPREF0424_0917 or haxi:HAALTHF_04080n | -

Genes: dms:E8L03_11935, mcg:GL4_3123, gva:HMPREF0424_1140, gva:HMPREF0424_1112, gva:HMPREF0424_1065, gva:HMPREF0424_0819, gva:HMPREF0424_1311, gva:HMPREF0424_0465, gva:HMPREF0424_0474, gva:HMPREF0424_0918, gva:HMPREF0424_0917, haxi:HAALTHF_04080n, gva:HMPREF0424_0674, gva:HMPREF0424_1220, gva:HMPREF0424_0675